Generic genome-scale metabolic model of Homo sapiens (QuantitativeBiology/ai-hackathon-humangem): Carnitine shuttle (peroxisomal)
Organism: Homo sapiens
8 reactions and 6 genes.

1. L-carnitine to L-carnitine conversion
   L-carnitine [cytosol] + malonyl-carnitine [peroxisome] <=> L-carnitine [peroxisome] + malonyl-carnitine [cytosol]
   Evidence: PMID 14598172, 18406340, 6361812, 8132483, 1735445, 1988962, 2351134, 2355017, 7892212

2. palmitoyl-CoA:L-carnitine O-palmitoyltransferase, EC 2.3.1.21
   CoA + malonyl-carnitine <=> L-carnitine + malonyl-CoA  (peroxisome)
   Genes: CPT1A or CPT1C or CPT1B
   Evidence: PMID 1735445, 1988962, 2355017, 6361812, 7892212

3. carnitine O-acetyltransferase (L-carnitine), EC 2.3.1.-
   L-carnitine [cytosol] + O-acetylcarnitine [peroxisome] <=> L-carnitine [peroxisome] + O-acetylcarnitine [cytosol]
   Genes: CRAT
   Evidence: PMID 14598172, 1735445, 18406340, 1988962, 2351134, 2355017, 6361812, 7892212, 8132483

4. Acetyl-CoA:carnitine O-acetyltransferase, EC 2.3.1.7
   CoA + O-acetylcarnitine <=> acetyl-CoA + L-carnitine  (peroxisome)
   Genes: CRAT
   Evidence: PMID 2351134, 12562770, 14598172, 2351134, 6361812, 8132483

5. solute carrier (L-carnitine)
   L-carnitine [cytosol] + L-octanoylcarnitine [peroxisome] <=> L-carnitine [peroxisome] + L-octanoylcarnitine [cytosol]
   Genes: SLC25A20
   Evidence: PMID 14598172, 18406340, 6361812, 8132483, 1735445, 1988962, 2351134, 2355017, 7892212

6. Octanoyl-CoA:L-carnitine O-octanoyltransferase, EC 2.3.1.137
   CoA + L-octanoylcarnitine <=> L-carnitine + octanoyl-CoA  (peroxisome)
   Genes: CROT
   Evidence: PMID 1735445, 1988962, 2355017, 6361812, 7892212

7. solute carrier (L-carnitine)
   L-carnitine [cytosol] + O-propanoylcarnitine [peroxisome] <=> L-carnitine [peroxisome] + O-propanoylcarnitine [cytosol]
   Genes: SLC25A20

8. carnitine O-acetyltransferase (O-propanoylcarnitine), EC 2.3.1.137
   CoA + O-propanoylcarnitine <=> L-carnitine + propanoyl-CoA  (peroxisome)
   Genes: CRAT
   Evidence: PMID 2351134, 12562770